iJN1463_naringenin_corrected (SBGlab/introduccion_a_FLYCOP): Pyruvate metabolism
Organism: Pseudomonas putida KT2440
7 reactions and 12 genes.
The model file names no subsystems; reactions are grouped by the subsystem or pathway that their identifiers have in BiGG, VMH, KEGG or MetaCyc, so a group may be only a fragment of its pathway.

reaction | equation | compartment | EC | gene rule | PMID
Acetyl-CoA synthetase | Acetate + ATP + Coenzyme A => Acetyl-CoA + AMP + Diphosphate | cytosol | 6.2.1.1 | PP_4487 or PP_4702 or PP_3071 | -
Phosphotransacetylase | Acetyl-CoA + Phosphate <=> Acetyl phosphate + Coenzyme A | cytosol | 2.3.1.8 | PP_0774 | -
Acetaldehyde dehydrogenase (acetylating) | Acetaldehyde + Coenzyme A + Nicotinamide adenine dinucleotide <=> Acetyl-CoA + H+ + Nicotinamide adenine dinucleotide - reduced | cytosol | 1.2.1.10 | pWW0_093 | -
D-lactate dehydrogenase | D-Lactate + Nicotinamide adenine dinucleotide <=> H+ + Nicotinamide adenine dinucleotide - reduced + Pyruvate | cytosol | 1.1.1.28 | PP_1649 | -
(S)-Malate:(acceptor) oxidoreductase | Flavin adenine dinucleotide oxidized + L-Malate => Flavin adenine dinucleotide reduced + Oxaloacetate | cytosol | 1.1.5.4 | PP_0751 or PP_1251 or PP_2925 | -
Oxaloacetate decarboxylase | H+ + Oxaloacetate => CO2 + Pyruvate | cytosol | 1.1.1.38, 1.1.1.40, 4.1.1.3 | PP_1024 | -
Alcohol dehydrogenase (ethanol) | Ethanol + Nicotinamide adenine dinucleotide <=> Acetaldehyde + H+ + Nicotinamide adenine dinucleotide - reduced | cytosol | 1.1.1.1, 1.1.1.71 | PP_3839 or PP_1616 | -

Genes: PP_4487, PP_4702, PP_3071, PP_1649, PP_1024, PP_0774, PP_0751, PP_1251, PP_2925, pWW0_093, PP_3839, PP_1616